Pathway: Teichoic acid biosynthesis - Escherichia coli LF82
KEGG pathway elf00552
Organism: Escherichia coli LF82 (Prokaryotes > Bacteria > Enterobacteria > Escherichia)
Genes are placed on KEGG's reference pathway by orthology. The organism may not use every step.
Class: Metabolism > Glycan biosynthesis and metabolism

## Reactions
- di-trans,poly-cis-Undecaprenyl diphosphate => di-trans,poly-cis-Undecaprenyl phosphate. di-trans,poly-cis-Undecaprenyl diphosphate + H2O <=> di-trans,poly-cis-Undecaprenyl phosphate + Orthophosphate (R05627, EC 3.6.1.27). Catalysed by undecaprenyl-diphosphatase: bacA (LF82_0202); undecaprenyl-diphosphatase: ybjG (LF82_2656).
- UDP-N-acetyl-D-glucosamine + di-trans,poly-cis-Undecaprenyl phosphate => N-Acetyl-alpha-D-glucosaminyl-diphospho-ditrans,octacis-undecaprenol. UDP-N-acetyl-D-glucosamine + di-trans,poly-cis-Undecaprenyl phosphate <=> N-Acetyl-alpha-D-glucosaminyl-diphospho-ditrans,octacis-undecaprenol + UMP (R12859, EC 2.7.8.33). Catalysed by UDP-GlcNAc:undecaprenyl-phosphate/decaprenyl-phosphate GlcNAc-1-phosphate transferase: rfe (LF82_1855).
